Cardiolipin Biosynthesis CL(a-13:0/a-13:0/i-13:0/a-15:0)[rac] (SMP0407989)

Organism: Mus musculus
Category: Metabolite Pathway / Metabolic

Summary
Cardiolipin (CL) is an important component of the inner mitochondrial membrane where it constitutes about 20% of the total lipid composition. It is essential for the optimal function of numerous enzymes that are involved in mitochondrial energy metabolism (Wikipedia). Cardiolipin biosynthesis occurs mainly in the mitochondria, but there also exists an alternative synthesis route for CDP-diacylglycerol that takes place in the endoplasmic reticulum. This second route may supplement this pathway. All membrane-localized enzymes are coloured dark green in the image. First, dihydroxyacetone phosphate (or glycerone phosphate) from glycolysis is used by the cytosolic enzyme glycerol-3-phosphate dehydrogenase [NAD(+)] to synthesize sn-glycerol 3-phosphate. Second, the mitochondrial outer membrane enzyme glycerol-3-phosphate acyltransferase esterifies an acyl-group to the sn-1 position of sn-glycerol 3-phosphate to form 1-acyl-sn-glycerol 3-phosphate (lysophosphatidic acid or LPA). Third, the enzyme 1-acyl-sn-glycerol-3-phosphate acyltransferase converts LPA into phosphatidic acid (PA or 1,2-diacyl-sn-glycerol 3-phosphate) by esterifying an acyl-group to the sn-2 position of the glycerol backbone. PA is then transferred to the inner mitochondrial membrane to continue cardiolipin synthesis. Fourth, magnesium-dependent phosphatidate cytidylyltransferase catalyzes the conversion of PA into CDP-diacylglycerol. Fifth, CDP-diacylglycerol--glycerol-3-phosphate 3-phosphatidyltransferase synthesizes phosphatidylglycerophosphate (PGP). Sixth, phosphatidylglycerophosphatase and protein-tyrosine phosphatase dephosphorylates PGP to form phosphatidylglycerol (PG). Last, cardiolipin synthase catalyzes the synthesis of cardiolipin by transferring a phosphatidyl group from a second CDP-diacylglycerol to PG. It requires a divalent metal cation cofactor.

Reactions among these elements
1. Dihydroxyacetone phosphate + NADH => Glycerol 3-phosphate + NAD; catalysed by Glycerol-3-phosphate dehydrogenase [NAD(+)], cytoplasmic (Gpd1)
2. Anteisotridecanoyl-CoA + Glycerol 3-phosphate => Coenzyme A + LysoPA(a-13:0/0:0); catalysed by Glycerol-3-phosphate acyltransferase
3. LysoPA(a-13:0/0:0) + Anteisotridecanoyl-CoA => PA(a-13:0/a-13:0) + Coenzyme A; catalysed by 1-Acyl-sn-glycerol-3-phosphate acyltransferase epsilon
4. Cytidine triphosphate + PA(a-13:0/a-13:0) => Pyrophosphate + CDP-DG(a-13:0/a-13:0); catalysed by Phosphatidate cytidylyltransferase 2
5. CDP-DG(a-13:0/a-13:0) + Glycerol 3-phosphate => PGP(a-13:0/a-13:0) + Cytidine monophosphate; catalysed by CDP-diacylglycerol--glycerol-3-phosphate 3-phosphatidyltransferase, mitochondrial

Proteins
Glycerol-3-phosphate dehydrogenase [NAD(+)], cytoplasmic (Gpd1, P13707); Glycerol-3-phosphate dehydrogenase [NAD(+)], cytoplasmic (Gpd1, Q5DTS5); 1-Acyl-sn-glycerol-3-phosphate acyltransferase epsilon (Agpat5, Q9D1E8); 1-acyl-sn-glycerol-3-phosphate acyltransferase epsilon (Agpat5, Q8CGN6); Phosphatidate cytidylyltransferase 2 (Cds2, Q99L43); Phosphatidate cytidylyltransferase 2 (Cds2, Q6NSU1); CDP-diacylglycerol--glycerol-3-phosphate 3-phosphatidyltransferase, mitochondrial (Pgs1, Q8BHF7); CDP-diacylglycerol--glycerol-3-phosphate 3-phosphatidyltransferase, mitochondrial (Pgs1, Q8R4R7); Phosphatidylglycerophosphatase and protein-tyrosine phosphatase 1 (Ptpmt1, Q66GT5); Phosphatidylglycerophosphatase and protein-tyrosine phosphatase 1 (Ptpmt1, Q9D622); Glycerol-3-phosphate acyltransferase; Cardiolipin synthase

Genes in the diagram
Gpam, Crls1

Metabolites
Anteisotridecanoyl-CoA; CDP-DG(a-13:0/a-13:0); CDP-DG(i-13:0/a-15:0); Coenzyme A; Cytidine monophosphate; Cytidine triphosphate; Dihydroxyacetone phosphate; Glycerol 3-phosphate; Hydrogen Ion; LysoPA(a-13:0/0:0); NAD; NADH; PA(a-13:0/a-13:0); PG(16:0/16:0); PGP(a-13:0/a-13:0); Phosphate; Pyrophosphate; Water

References
PMID 3027100, PMID 3755721, PMID 3015943, PMID 1721057, PMID 16682971, PMID 16141072